One subsystem of KBase model GCF_001936235.1, a genome-scale metabolic model of Lactobacillus jensenii: 3 reactions and 2 genes.
The model file names no subsystems; reactions are grouped by the subsystem or pathway that their identifiers have in BiGG, VMH, KEGG or MetaCyc, so a group may be only a fragment of its pathway.

reaction | equation | compartment | EC | gene rule | PMID
(S)-3-Hydroxybutanoyl-CoA:NAD+ oxidoreductase | NAD + (S)-3-Hydroxybutyryl-CoA ⇌ NADH + H+ + Acetoacetyl-CoA | cytosol | 1.1.1.211, 1.1.1.35 | BUE77_RS06845 | -
Acetyl-CoA:acetyl-CoA C-acetyltransferase | 2 Acetyl-CoA ⇌ CoA + Acetoacetyl-CoA | cytosol | 2.3.1.9 | BUE77_RS02950 or BUE77_RS02950 | -
Fatty acid oxidation (double bond on odd num. carbon), peroxisomal | 8 NADH + 9 Acetyl-CoA + 7 H2O2 + 9 H+ → 8 H2O + 8 NAD + 7 O2 + 8 CoA + Octadecenoyl-CoA | cytosol | - | - | -

Subsystem: Fatty Acid Degradation